# alpha-Linolenic acid metabolism - Haloferax volcanii wsp1
KEGG pathway hale00592
Organism: Haloferax volcanii wsp1 (Prokaryotes > Archaea > Methanobacteriota > Haloferax)
Genes are placed on KEGG's reference pathway by orthology. The organism may not use every step.
Class: Metabolism > Lipid metabolism

[Reactions]
  3-Oxo-OPC8-CoA => OPC6-CoA. OPC6-CoA + Acetyl-CoA <=> CoA + 3-Oxo-OPC8-CoA (R07891, EC 2.3.1.16). Catalysed by acetyl-CoA acyltransferase: G3A49_12565.
  3-Oxo-OPC6-CoA => OPC4-CoA. OPC4-CoA + Acetyl-CoA <=> CoA + 3-Oxo-OPC6-CoA (R07895, EC 2.3.1.16). Catalysed by acetyl-CoA acyltransferase: G3A49_12565.
  3-Oxo-OPC4-CoA => (+)-7-Isojasmonic acid CoA. (+)-7-Isojasmonic acid CoA + Acetyl-CoA <=> CoA + 3-Oxo-OPC4-CoA (R07899, EC 2.3.1.16). Catalysed by acetyl-CoA acyltransferase: G3A49_12565.
